A KEGG organism pathway
Organism: Buchnera aphidicola LL01 (Acyrthosiphon pisum) (Prokaryotes > Bacteria > Enterobacteria > Buchnera)
The steps and any description are KEGG's general ones. This genome's genes are matched to them by orthology.

Reaction sequence 1:
1) Acetyl-[acyl-carrier protein] + Malonyl-[acyl-carrier protein] => Acetoacetyl-[acp]. Acetyl-[acyl-carrier protein] + Malonyl-[acyl-carrier protein] <=> Acetoacetyl-[acp] + CO2 + Acyl-carrier protein (R04355, EC 2.3.1.41). Catalysed by 3-oxoacyl-[acyl-carrier-protein] synthase I: CWO_00435.
2) Acetoacetyl-[acp] <=> (3R)-3-Hydroxybutanoyl-[acyl-carrier protein]. (3R)-3-Hydroxybutanoyl-[acyl-carrier protein] + NADP+ <=> Acetoacetyl-[acp] + NADPH + H+ (R04533, EC 1.1.1.100). Catalysed by 3-oxoacyl-[acyl-carrier protein] reductase: CWO_01850.
3) (3R)-3-Hydroxybutanoyl-[acyl-carrier protein] <=> But-2-enoyl-[acyl-carrier protein]. (3R)-3-Hydroxybutanoyl-[acyl-carrier protein] <=> But-2-enoyl-[acyl-carrier protein] + H2O (R04428, EC 4.2.1.59). Catalysed by 3-hydroxyacyl-[acyl-carrier-protein] dehydratase: fabZ (CWO_01245).
4) But-2-enoyl-[acyl-carrier protein] <=> Butyryl-[acp]. Butyryl-[acp] + NAD+ <=> But-2-enoyl-[acyl-carrier protein] + NADH + H+ (R04429, EC 1.3.1.9). Catalysed by enoyl-[acyl-carrier protein] reductase I: CWO_01385. Alternatively: Butyryl-[acp] + NADP+ <=> But-2-enoyl-[acyl-carrier protein] + NADPH + H+ (R04430, EC 1.3.1.10). Catalysed by enoyl-[acyl-carrier protein] reductase I: CWO_01385.
5) Butyryl-[acp] + Malonyl-[acyl-carrier protein] => 3-Oxohexanoyl-[acp]. Butyryl-[acp] + Malonyl-[acyl-carrier protein] <=> 3-Oxohexanoyl-[acp] + CO2 + Acyl-carrier protein (R04952, EC 2.3.1.41). Catalysed by 3-oxoacyl-[acyl-carrier-protein] synthase I: CWO_00435.
6) 3-Oxohexanoyl-[acp] <=> (3R)-3-Hydroxyhexanoyl-[acyl-carrier protein]. (3R)-3-Hydroxyhexanoyl-[acyl-carrier protein] + NADP+ <=> 3-Oxohexanoyl-[acp] + NADPH + H+ (R04953, EC 1.1.1.100). Catalysed by 3-oxoacyl-[acyl-carrier protein] reductase: CWO_01850.
7) (3R)-3-Hydroxyhexanoyl-[acyl-carrier protein] <=> trans-Hex-2-enoyl-[acp]. (3R)-3-Hydroxyhexanoyl-[acyl-carrier protein] <=> trans-Hex-2-enoyl-[acp] + H2O (R04954, EC 4.2.1.59). Catalysed by 3-hydroxyacyl-[acyl-carrier-protein] dehydratase: fabZ.
8) trans-Hex-2-enoyl-[acp] <=> Hexanoyl-[acp]. Hexanoyl-[acp] + NAD+ <=> trans-Hex-2-enoyl-[acp] + NADH + H+ (R04955, EC 1.3.1.9). Catalysed by enoyl-[acyl-carrier protein] reductase I: CWO_01385. Alternatively: Hexanoyl-[acp] + NADP+ <=> trans-Hex-2-enoyl-[acp] + NADPH + H+ (R04956, EC 1.3.1.10). Catalysed by enoyl-[acyl-carrier protein] reductase I: CWO_01385.
9) Hexanoyl-[acp] + Malonyl-[acyl-carrier protein] => 3-Oxooctanoyl-[acp]. Hexanoyl-[acp] + Malonyl-[acyl-carrier protein] <=> 3-Oxooctanoyl-[acp] + CO2 + Acyl-carrier protein (R04957, EC 2.3.1.41). Catalysed by 3-oxoacyl-[acyl-carrier-protein] synthase I: CWO_00435.
10) 3-Oxooctanoyl-[acp] <=> (3R)-3-Hydroxyoctanoyl-[acyl-carrier protein]. (3R)-3-Hydroxyoctanoyl-[acyl-carrier protein] + NADP+ <=> 3-Oxooctanoyl-[acp] + NADPH + H+ (R04536, EC 1.1.1.100). Catalysed by 3-oxoacyl-[acyl-carrier protein] reductase: CWO_01850.
11) (3R)-3-Hydroxyoctanoyl-[acyl-carrier protein] <=> trans-Oct-2-enoyl-[acp]. (3R)-3-Hydroxyoctanoyl-[acyl-carrier protein] <=> trans-Oct-2-enoyl-[acp] + H2O (R04537, EC 4.2.1.59). Catalysed by 3-hydroxyacyl-[acyl-carrier-protein] dehydratase: fabZ.
12) trans-Oct-2-enoyl-[acp] <=> Octanoyl-[acp]. Octanoyl-[acp] + NAD+ <=> trans-Oct-2-enoyl-[acp] + NADH + H+ (R04958, EC 1.3.1.9). Catalysed by enoyl-[acyl-carrier protein] reductase I: CWO_01385. Alternatively: Octanoyl-[acp] + NADP+ <=> trans-Oct-2-enoyl-[acp] + NADPH + H+ (R04959, EC 1.3.1.10). Catalysed by enoyl-[acyl-carrier protein] reductase I: CWO_01385.
13) Octanoyl-[acp] + Malonyl-[acyl-carrier protein] => 3-Oxodecanoyl-[acp]. Octanoyl-[acp] + Malonyl-[acyl-carrier protein] <=> 3-Oxodecanoyl-[acp] + CO2 + Acyl-carrier protein (R04960, EC 2.3.1.41). Catalysed by 3-oxoacyl-[acyl-carrier-protein] synthase I: CWO_00435.
14) 3-Oxodecanoyl-[acp] <=> (3R)-3-Hydroxydecanoyl-[acyl-carrier protein]. (3R)-3-Hydroxydecanoyl-[acyl-carrier protein] + NADP+ <=> 3-Oxodecanoyl-[acp] + NADPH (R04534, EC 1.1.1.100). Catalysed by 3-oxoacyl-[acyl-carrier protein] reductase: CWO_01850.
15) (3R)-3-Hydroxydecanoyl-[acyl-carrier protein] <=> trans-Dec-2-enoyl-[acp]. (3R)-3-Hydroxydecanoyl-[acyl-carrier protein] <=> trans-Dec-2-enoyl-[acp] + H2O (R04535, EC 4.2.1.59). Catalysed by 3-hydroxyacyl-[acyl-carrier-protein] dehydratase: fabZ.
16) trans-Dec-2-enoyl-[acp] <=> Decanoyl-[acp]. Decanoyl-[acp] + NAD+ <=> trans-Dec-2-enoyl-[acp] + NADH + H+ (R04961, EC 1.3.1.9). Catalysed by enoyl-[acyl-carrier protein] reductase I: CWO_01385. Alternatively: Decanoyl-[acp] + NADP+ <=> trans-Dec-2-enoyl-[acp] + NADPH + H+ (R04962, EC 1.3.1.10). Catalysed by enoyl-[acyl-carrier protein] reductase I: CWO_01385.
17) Decanoyl-[acp] + Malonyl-[acyl-carrier protein] => 3-Oxododecanoyl-[acp]. Decanoyl-[acp] + Malonyl-[acyl-carrier protein] <=> 3-Oxododecanoyl-[acp] + CO2 + Acyl-carrier protein (R04963, EC 2.3.1.41). Catalysed by 3-oxoacyl-[acyl-carrier-protein] synthase I: CWO_00435.
18) 3-Oxododecanoyl-[acp] <=> (3R)-3-Hydroxydodecanoyl-[acyl-carrier protein]. (3R)-3-Hydroxydodecanoyl-[acyl-carrier protein] + NADP+ <=> 3-Oxododecanoyl-[acp] + NADPH + H+ (R04964, EC 1.1.1.100). Catalysed by 3-oxoacyl-[acyl-carrier protein] reductase: CWO_01850.
19) (3R)-3-Hydroxydodecanoyl-[acyl-carrier protein] <=> trans-Dodec-2-enoyl-[acp]. (3R)-3-Hydroxydodecanoyl-[acyl-carrier protein] <=> trans-Dodec-2-enoyl-[acp] + H2O (R04965, EC 4.2.1.59). Catalysed by 3-hydroxyacyl-[acyl-carrier-protein] dehydratase: fabZ.
20) trans-Dodec-2-enoyl-[acp] <=> Dodecanoyl-[acyl-carrier protein]. Dodecanoyl-[acyl-carrier protein] + NAD+ <=> trans-Dodec-2-enoyl-[acp] + NADH + H+ (R04724, EC 1.3.1.9). Catalysed by enoyl-[acyl-carrier protein] reductase I: CWO_01385. Alternatively: Dodecanoyl-[acyl-carrier protein] + NADP+ <=> trans-Dodec-2-enoyl-[acp] + NADPH + H+ (R04725, EC 1.3.1.10). Catalysed by enoyl-[acyl-carrier protein] reductase I: CWO_01385.
21) Dodecanoyl-[acyl-carrier protein] + Malonyl-[acyl-carrier protein] => 3-Oxotetradecanoyl-[acp]. Dodecanoyl-[acyl-carrier protein] + Malonyl-[acyl-carrier protein] <=> 3-Oxotetradecanoyl-[acp] + CO2 + Acyl-carrier protein (R04726, EC 2.3.1.41). Catalysed by 3-oxoacyl-[acyl-carrier-protein] synthase I: CWO_00435.
22) 3-Oxotetradecanoyl-[acp] <=> (3R)-3-Hydroxytetradecanoyl-[acyl-carrier protein]. (3R)-3-Hydroxytetradecanoyl-[acyl-carrier protein] + NADP+ <=> 3-Oxotetradecanoyl-[acp] + NADPH + H+ (R04566, EC 1.1.1.100). Catalysed by 3-oxoacyl-[acyl-carrier protein] reductase: CWO_01850.
23) (3R)-3-Hydroxytetradecanoyl-[acyl-carrier protein] <=> trans-Tetradec-2-enoyl-[acp]. (3R)-3-Hydroxytetradecanoyl-[acyl-carrier protein] <=> trans-Tetradec-2-enoyl-[acp] + H2O (R04568, EC 4.2.1.59). Catalysed by 3-hydroxyacyl-[acyl-carrier-protein] dehydratase: fabZ.
24) trans-Tetradec-2-enoyl-[acp] <=> Tetradecanoyl-[acp]. Tetradecanoyl-[acp] + NAD+ <=> trans-Tetradec-2-enoyl-[acp] + NADH + H+ (R04966, EC 1.3.1.9). Catalysed by enoyl-[acyl-carrier protein] reductase I: CWO_01385. Alternatively: Tetradecanoyl-[acp] + NADP+ <=> trans-Tetradec-2-enoyl-[acp] + NADPH + H+ (R04967, EC 1.3.1.10). Catalysed by enoyl-[acyl-carrier protein] reductase I: CWO_01385.
25) Tetradecanoyl-[acp] + Malonyl-[acyl-carrier protein] => 3-Oxohexadecanoyl-[acp]. Tetradecanoyl-[acp] + Malonyl-[acyl-carrier protein] <=> 3-Oxohexadecanoyl-[acp] + CO2 + Acyl-carrier protein (R04968, EC 2.3.1.41). Catalysed by 3-oxoacyl-[acyl-carrier-protein] synthase I: CWO_00435.
26) 3-Oxohexadecanoyl-[acp] <=> (3R)-3-Hydroxypalmitoyl-[acyl-carrier protein]. (3R)-3-Hydroxypalmitoyl-[acyl-carrier protein] + NADP+ <=> 3-Oxohexadecanoyl-[acp] + NADPH + H+ (R04543, EC 1.1.1.100). Catalysed by 3-oxoacyl-[acyl-carrier protein] reductase: CWO_01850.
27) (3R)-3-Hydroxypalmitoyl-[acyl-carrier protein] <=> trans-Hexadec-2-enoyl-[acp]. (3R)-3-Hydroxypalmitoyl-[acyl-carrier protein] <=> trans-Hexadec-2-enoyl-[acp] + H2O (R04544, EC 4.2.1.59). Catalysed by 3-hydroxyacyl-[acyl-carrier-protein] dehydratase: fabZ.
28) trans-Hexadec-2-enoyl-[acp] <=> Hexadecanoyl-[acp]. Hexadecanoyl-[acp] + NAD+ <=> trans-Hexadec-2-enoyl-[acp] + NADH + H+ (R04969, EC 1.3.1.9). Catalysed by enoyl-[acyl-carrier protein] reductase I: CWO_01385. Alternatively: Hexadecanoyl-[acp] + NADP+ <=> trans-Hexadec-2-enoyl-[acp] + NADPH + H+ (R04970, EC 1.3.1.10). Catalysed by enoyl-[acyl-carrier protein] reductase I: CWO_01385.

Further reactions:
Malonyl-CoA => Malonyl-[acyl-carrier protein]. Malonyl-CoA + Acyl-carrier protein <=> CoA + Malonyl-[acyl-carrier protein] (R01626, EC 2.3.1.39). Catalysed by [acyl-carrier-protein] S-malonyltransferase: CWO_01840, CWO_01845.
Acyl-[acyl-carrier protein] + Malonyl-[acyl-carrier protein] => 3-Oxoacyl-[acyl-carrier protein]. Acyl-[acyl-carrier protein] + Malonyl-[acyl-carrier protein] <=> 3-Oxoacyl-[acyl-carrier protein] + CO2 + Acyl-carrier protein (R02768, EC 2.3.1.41). Catalysed by 3-oxoacyl-[acyl-carrier-protein] synthase I: CWO_00435.
3-Oxoacyl-[acyl-carrier protein] <=> (3R)-3-Hydroxyacyl-[acyl-carrier protein]. (3R)-3-Hydroxyacyl-[acyl-carrier protein] + NADP+ <=> 3-Oxoacyl-[acyl-carrier protein] + NADPH + H+ (R02767, EC 1.1.1.100). Catalysed by 3-oxoacyl-[acyl-carrier protein] reductase: CWO_01850.
(3R)-3-Hydroxyacyl-[acyl-carrier protein] <=> trans-2,3-Dehydroacyl-[acyl-carrier protein]. (3R)-3-Hydroxyacyl-[acyl-carrier protein] <=> trans-2,3-Dehydroacyl-[acyl-carrier protein] + H2O (R10208, EC 4.2.1.59). Catalysed by 3-hydroxyacyl-[acyl-carrier-protein] dehydratase: fabZ.
trans-2,3-Dehydroacyl-[acyl-carrier protein] <=> Acyl-[acyl-carrier protein]. Acyl-[acyl-carrier protein] + NAD+ <=> trans-2,3-Dehydroacyl-[acyl-carrier protein] + NADH + H+ (R01403, EC 1.3.1.9). Catalysed by enoyl-[acyl-carrier protein] reductase I: CWO_01385.
trans-2,3-Dehydroacyl-[acyl-carrier protein] <=> Acyl-[acyl-carrier protein]. Acyl-[acyl-carrier protein] + NADP+ <=> trans-2,3-Dehydroacyl-[acyl-carrier protein] + NADPH + H+ (R01404, EC 1.3.1.10). Catalysed by enoyl-[acyl-carrier protein] reductase I: CWO_01385.
Hexadecanoyl-[acp] + Malonyl-[acyl-carrier protein] => 3-Oxostearoyl-[acp]. Hexadecanoyl-[acp] + Malonyl-[acyl-carrier protein] <=> 3-Oxostearoyl-[acp] + Acyl-carrier protein + CO2 (R07762, EC 2.3.1.41). Catalysed by 3-oxoacyl-[acyl-carrier-protein] synthase I: CWO_00435.
3-Oxostearoyl-[acp] <=> (3R)-3-Hydroxyoctadecanoyl-[acyl-carrier protein]. 3-Oxostearoyl-[acp] + NADPH + H+ <=> (3R)-3-Hydroxyoctadecanoyl-[acyl-carrier protein] + NADP+ (R07763, EC 1.1.1.100). Catalysed by 3-oxoacyl-[acyl-carrier protein] reductase: CWO_01850.
(3R)-3-Hydroxyoctadecanoyl-[acyl-carrier protein] <=> (2E)-Octadecenoyl-[acp]. (3R)-3-Hydroxyoctadecanoyl-[acyl-carrier protein] <=> (2E)-Octadecenoyl-[acp] + H2O (R07764, EC 2.3.1.-, 4.2.1.-). Catalysed by 3-hydroxyacyl-[acyl-carrier-protein] dehydratase: fabZ.
(2E)-Octadecenoyl-[acp] <=> Octadecanoyl-[acyl-carrier protein]. (2E)-Octadecenoyl-[acp] + NADH + H+ <=> Octadecanoyl-[acyl-carrier protein] + NAD+ (R07765, EC 1.3.1.9). Catalysed by enoyl-[acyl-carrier protein] reductase I: CWO_01385.

Other genes on the map:
acpP (CWO_01855): acyl carrier protein [K02078]

This pathway is Fatty acid biosynthesis - Buchnera aphidicola LL01 (Acyrthosiphon pisum).
KEGG pathway bua00061
Class: Metabolism > Lipid metabolism

Modules complete in this genome:
Fatty acid biosynthesis, elongation (M00083)
